One subsystem of Gut microbiome atlas model msp_0214, a genome-scale metabolic model of Alistipes sp. CAG:268 (metagenomic species pangenome msp_0214): 14 reactions.
The model file names no subsystems; reactions are grouped by the subsystem or pathway that their identifiers have in BiGG, VMH, KEGG or MetaCyc, so a group may be only a fragment of its pathway.

1. 2-Dehydro-3-deoxy-D-octonate-8-phosphate, EC 2.5.1.55, 4.1.2.16
   H2O + Phosphoenolpyruvate + D-Arabinose5-phosphate -> Phosphate + H+ + 3-Deoxy-D-manno-octulosonate8-phosphate  (cytosol)

2. 3-Deoxy-D-manno-octulosonate-8-phosphate 8-phosphohydrolase, EC 3.1.3.45
   H2O + 3-Deoxy-D-manno-octulosonate8-phosphate -> Phosphate + H+ + KDO  (cytosol)

3. CTP:3-deoxy-D-manno-octulosonate cytidylyltransferase, EC 2.7.7.38
   CTP + KDO -> PPi + CMP-KDO  (cytosol)

4. 3-deoxy-D-manno-octulosonic acid transferase, EC 2.-.-.-
   CMP-KDO + Lipid IV(A) <-> CMP + KDO-lipid IV(A)  (cytosol)

5. 3-deoxy-D-manno-octulosonic acid transferase, EC 2.-.-.-
   CMP-KDO + KDO-lipid IV(A) <-> CMP + kdo2-lipid iva  (cytosol)

6. Endotoxin Synthesis (lauroyl transferase), EC 2.3.1.-
   kdo2-lipid iva + Dodecanoyl-ACP -> Lauroyl-KDO2-lipid IV(A) + ACP  (cytosol)

7. D-glycero-D-manno-hepose 1-phosphate adenyltransferase, EC 2.7.-.-, 2.7.7.-
   ATP + D-Glycero-D-manno-heptose1-phosphate <-> PPi + ADP-D-glycero-D-manno-heptose  (cytosol)

8. D-glycero-D-manno-heptose 7-phosphate kinase, EC 2.7.-.-, 2.7.1.-
   ATP + D-Glycero-D-manno-heptose7-phosphate -> ADP + D-Glycero-D-manno-heptose1-7-bisphosphate  (cytosol)

9. (R)-3-Hydroxytetradecanoly-[acyl-carrier-protein]:UDP-N-acetyl-, EC 2.3.1.129
   UDP-N-acetylglucosamine + HMA -> UDP-3-O-(beta-hydroxymyristoyl)-N-acetylglucosamine + ACP  (cytosol)

10. UDP-3-O-acetylglucosamine deacetylase, EC 3.5.1.-
   H2O + UDP-3-O-(beta-hydroxymyristoyl)-N-acetylglucosamine -> Acetate + UDP-3-O-(beta-hydroxymyristoyl)-D-glucosamine  (cytosol)

11. UDP-3-O-(3-hydroxymyristoyl)glucosamine acyltransferase, EC 2.3.1.-
   UDP-3-O-(beta-hydroxymyristoyl)-D-glucosamine + HMA -> H+ + UDP-2,3-bis(3-hydroxytetradecanoyl)glucosamine + ACP  (cytosol)

12. UDP-2,3-bis(3-hydroxytetradecanoyl)glucosamine diphosphatase, EC 3.6.1.-
   H2O + UDP-2,3-bis(3-hydroxytetradecanoyl)glucosamine -> UMP + Lipid X  (cytosol)

13. UDP-2,3-bis(3-hydroxytetradecanoyl)-beta-D-glucosamine:2,3-bis-(3-, EC 2.4.1.182
   UDP-2,3-bis(3-hydroxytetradecanoyl)glucosamine + Lipid X <-> UDP + Lipid A disaccharide  (cytosol)

14. ATP:2,3,2',3'-tetrakis(3-hydroxytetradecanoyl)-D-glucosaminyl-beta-, EC 2.7.1.130
   ATP + Lipid A disaccharide -> ADP + Lipid IV(A)  (cytosol)

Subsystem: Lipopolysaccharide biosynthesis